bin_015 (David-Lee86/min-com-choc): preQ0 biosynthesis
Organism: an organism or community that the file does not name
4 reactions and 3 genes.

1. GTP 7,8-8,9-dihydrolase
   GTP + H2O → H+ + formate + 7,8-dihydroneopterin 3'-triphosphate  (cytosol)

2. 6-carboxytetrahydropterin synthase
   7,8-dihydroneopterin 3'-triphosphate + H2O → 6-carboxy-5,6,7,8-tetrahydropterin + acetaldehyde + triphosphate + 2 H+  (cytosol)
   Genes: bin_015_contig15_49148_49669_-

3. 7-carboxy-7-deazaguanine synthase
   H+ + 6-carboxy-5,6,7,8-tetrahydropterin → 7-carboxy-7-deazaguanine + ammonium  (cytosol)
   Genes: bin_015_contig15_50392_51036_-

4. 7-carboxy-7-carbaguanine:ammonia ligase (ADP-forming)
   7-carboxy-7-deazaguanine + ammonium + ATP → H+ + preQ0 + ADP + phosphate + H2O  (cytosol)
   Genes: bin_015_contig15_49871_50389_-

Genes: bin_015_contig15_50392_51036_-, bin_015_contig15_49871_50389_-, bin_015_contig15_49148_49669_-